One subsystem of The Consensus Genome-Scale Metabolic Model of Yeast (hongzhonglu/digital_cell_course), a genome-scale metabolic model of Saccharomyces cerevisiae S288C: 9 reactions and 5 genes.

reaction | equation | compartment | EC | gene rule | PMID
catalase | 2 hydrogen peroxide => 2 H2O + oxygen | cytoplasm | 1.11.1.6 | CTT1 [YGR088W] | 3536508
catalase | 2 hydrogen peroxide => 2 H2O + oxygen | peroxisome | 1.11.1.6 | CTA1 [YDR256C] | 9931255
formate dehydrogenase | formate + NAD => carbon dioxide + NADH | cytoplasm | 1.2.1.2 | FDH1 [YOR388C] | -
oxalate:CoA ligase (AMP-forming) | ATP + coenzyme A + Oxalate <=> AMP + diphosphate + Oxalyl-CoA | peroxisome | 6.-.-.- | PCS60 [YBR222C] | -
2-phosphoglycolate phosphohydrolase | H2O + 2-phosphoglycolate => phosphate + glycolate | cytoplasm | 3.1.3.18 | - | -
Glycolate:NAD+ oxidoreductase | NAD + glycolate <=> glyoxylate + H+ + NADH | cytoplasm | 1.1.1.26 | GOR1 [YNL274C] | -
3-oxalomalate glyoxylate-lyase (oxaloacetate-forming) | 3-oxalomalate(3-) <=> glyoxylate + oxaloacetate | cytoplasm | 4.1.3.13 | - | -
seed:rxn00681 | coenzyme A + H+ + 2-hydroxyglutarate <=> glyoxylate + H2O + propionyl-CoA | cytoplasm | - | - | -
malate/beta-methylmalate synthase | glyoxylate + H2O + propionyl-CoA => coenzyme A + H+ + (2R,3S)-3-methylmalate | cytoplasm | 2.3.3.- | - | -

Genes: CTT1, CTA1, FDH1, PCS60, GOR1

Subsystem: Glyoxylate and dicarboxylate metabolism